One subsystem of Achromobacter xylosoxidans GCA_022488505.1 (cristalzucsd/Achromobacter_xylosoxidans), a genome-scale metabolic model of Achromobacter xylosoxidans: 6 reactions.
The model file names no subsystems; reactions are grouped by the subsystem or pathway that their identifiers have in BiGG, VMH, KEGG or MetaCyc, so a group may be only a fragment of its pathway.

Boundary reactions, cytoplasm, leaves the system: S-Adenosyl-4-methylthio-2-oxobutanoate; 5'-deoxyribose; Oxamate; Aminoacetaldehyde; P-Cresol; (2R,4S)-2-methyl-2,3,3,4-tetrahydroxytetrahydrofuran.

Subsystem: Intracellular demand